One subsystem of Path2Models BMID000000142750, a genome-scale metabolic model of Mycoplasma pneumoniae (strain ATCC 15531 / NBRC 14401 / NCTC 10119 / FH): 6 reactions and 5 genes.
The model assigns no subsystems; reactions are grouped by the KEGG pathway of their KEGG reaction, so a group may be only a fragment of its pathway. Arrows are two-way because the pipeline did not curate directions.

- beta-D-fructofuranose 6-phosphate(2-) <-> alpha-D-glucose 6-phosphate(2-) in the intracellular. alpha-D-Glucose 6-phosphate ketol-isomerase (EC 5.3.1.9), encoded by MPNE_0282.
- 2 H(+) + alpha-D-glucose 6-phosphate(2-) + Protein histidine <-> D-glucopyranose + Protein N(pi)-phospho-L-histidine in the intracellular. Protein-N(pai)-phosphohistidine:sugar N(pai)-phosphotransferase (EC 2.7.1.69), encoded by MPNE_0239.
- 2 H(+) + N-acetyl-beta-muramate 6-phosphate + Protein histidine <-> N-acetylmuramate + Protein N(pi)-phospho-L-histidine in the intracellular. Protein-N(pai)-phosphohistidine:sugar N(pai)-phosphotransferase (EC 2.7.1.69), encoded by MPNE_0239.
- H(+) + diphosphate(3-) + UDP-D-glucose(2-) <-> H(+) + UTP (3-) + alpha-D-glucose 1-phosphate(2-) in the intracellular. UTP:alpha-D-glucose-1-phosphate uridylyltransferase (EC 2.7.7.9), encoded by MPNE_0777.
- alpha-D-mannose 1-phosphate(2-) <-> D-mannopyranose 6-phosphate(2-) in the intracellular. D-mannose 6-phosphate 1,6-phosphomutase (EC 5.4.2.8), encoded by MPNE_0077.
- UDP-D-glucose(2-) <-> UDP-alpha-D-galactose in the intracellular. UDP-glucose 4-epimerase (EC 5.1.3.2), encoded by MPNE_0289.

Genes: MPNE_0239, MPNE_0282, MPNE_0777, MPNE_0077, MPNE_0289

Subsystem: Amino sugar and nucleotide sugar metabolism